One subsystem of Gut microbiome atlas model msp_0271, a genome-scale metabolic model of [Eubacterium] sp. CAG:180 (metagenomic species pangenome msp_0271): 10 reactions.
The model file names no subsystems; reactions are grouped by the subsystem or pathway that their identifiers have in BiGG, VMH, KEGG or MetaCyc, so a group may be only a fragment of its pathway.

1. 5'-deoxy-5-fluorocytidine aminohydrolase, EC 3.5.4.5
   NH3 + Doxifluridine -> H2O + H+ + 5'-Deoxy-5-fluorocytidine  (cytosol)

2. alpha-fluoro-beta-ureidopropionic acid amidohydrolase, EC 3.5.1.6
   H2O + 2 H+ + 2-Fluoro-3-ureidopropionic acid -> CO2 + NH3 + alpha-Fluoro-beta-alanine  (cytosol)

3. 5-fluorouridine monophosphate:diphosphate, EC 2.4.2.10
   PRPP + 5-FU -> PPi + 5-Fluorouridine monophosphate  (cytosol)

4. ATP:5-fluorouridine 5'-phosphotransferase, EC 2.7.1.48
   ATP + 5-Fluorouridine <-> ADP + 5-Fluorouridine monophosphate  (cytosol)

5. 6-thioinosine 5'-monophosphate:diphosphate, EC 2.4.2.8
   PRPP + Mercaptopurine <-> PPi + 6-Thioinosine 5'-monophosphate  (cytosol)

6. 6-thioinosine 5'-monophosphate:NAD+ oxidoreductase, EC 1.1.1.205
   H2O + NAD + 6-Thioinosine 5'-monophosphate <-> NADH + H+ + 6-Thioxanthine 5'-monophosphate  (cytosol)

7. 6-methylthiopurine 5'-monophosphate ribonucleotide:diphosphate, EC 2.4.2.8
   PRPP + 6-Methylmercaptopurine -> PPi + 6-Methylthioinosine-5'-monophosphate  (cytosol)

8. 6-thioguanosine monophosphate:diphosphate, EC 2.4.2.8
   PRPP + Thioguanine <-> PPi + 6-Thioguanosine monophosphate  (cytosol)

9. 6-thioxanthine 5'-monophosphate:L-glutamine amido-ligase, EC 6.3.5.2
   PPi + AMP + L-Glutamate + H+ + 6-Thioguanosine monophosphate -> H2O + ATP + L-Glutamine + 6-Thioxanthine 5'-monophosphate  (cytosol)

10. SN38 glucuronide glucuronosohydrolase, EC 3.2.1.31
   H2O + SN-38G -> Glucuronate + SN-38  (cytosol)

Subsystem: Drug metabolism - other enzymes